# Nitrogen cycle - Coccidioides immitis
KEGG pathway cim01310
Organism: Coccidioides immitis (Eukaryotes > Fungi > Ascomycetes > Eurotiomycetes)
Genes are placed on KEGG's reference pathway by orthology. The organism may not use every step.
Class: Pathway map

## Reactions
* Nitrate => Nitrite. Nitrite + NADP+ + H2O <=> Nitrate + NADPH + H+ (R00796, EC 1.7.1.2, 1.7.1.3). Catalysed by nitrate reductase (NAD(P)H): CIMG_08017.
